P3_C5 (Mvgnu/glyclact): Purine and Pyrimidine Biosynthesis
Organism: an organism or community that the file does not name
25 reactions and 31 genes.
The model file names no subsystems; reactions are grouped by the subsystem or pathway that their identifiers have in BiGG, VMH, KEGG or MetaCyc, so a group may be only a fragment of its pathway.

- L-Aspartate + Carbamoyl phosphate => N-Carbamoyl-L-aspartate + H+ + Phosphate in the cytosol. Aspartate carbamoyltransferase (EC 2.1.3.2), encoded by BDJHCADA_04223. Rhea 20013, 20014; KEGG R01397; MetaNetX MNXR96080.
- (S)-Dihydroorotate + H2O <=> N-Carbamoyl-L-aspartate + H+ in the cytosol. Dihydroorotase (EC 3.5.2.3), encoded by BDJHCADA_00289 or BDJHCADA_00355 or BDJHCADA_04222. Rhea 24296, 24297; KEGG R01993; MetaNetX MNXR97428.
- ATP + L-Glutamine + H2O + UTP => ADP + CTP + L-Glutamate + 2 H+ + Phosphate in the cytosol. CTP synthase (glutamine) (EC 6.3.4.2), encoded by BDJHCADA_06026. Rhea 26426, 26427; KEGG R00573; MetaNetX MNXR96945.
- (S)-Dihydroorotate + Ubiquinone-8 => Orotate + Ubiquinol-8 in the cytosol. Dihydoorotic acid dehydrogenase (quinone8), encoded by BDJHCADA_00613 or BDJHCADA_04675 or (BDJHCADA_00612 and BDJHCADA_00613). Rhea 28687, 28688; MetaNetX MNXR97418.
- Orotidine 5'-phosphate + Diphosphate <=> Orotate + 5-Phospho-alpha-D-ribose 1-diphosphate in the cytosol. Orotate phosphoribosyltransferase (EC 2.4.2.10), encoded by BDJHCADA_04218. Rhea 10380, 10381; KEGG R01870; MetaNetX MNXR102231.
- L-Glutamine + H2O + 5-Phospho-alpha-D-ribose 1-diphosphate => L-Glutamate + Diphosphate + 5-Phospho-beta-D-ribosylamine in the cytosol. Glutamine phosphoribosyldiphosphate amidotransferase (EC 2.4.2.14), encoded by BDJHCADA_06150. Rhea 14905, 14906; KEGG R01072; MetaNetX MNXR100287.
- ATP + Glycine + 5-Phospho-beta-D-ribosylamine <=> ADP + N1-(5-Phospho-D-ribosyl)glycinamide + H+ + Phosphate in the cytosol. Phosphoribosylglycinamide synthase (EC 6.3.4.13), encoded by BDJHCADA_06155. KEGG R04144; MetaNetX MNXR103139.
- 10-Formyltetrahydrofolate + N1-(5-Phospho-D-ribosyl)glycinamide <=> N2-Formyl-N1-(5-phospho-D-ribosyl)glycinamide + H+ + 5,6,7,8-Tetrahydrofolate in the cytosol. Phosphoribosylglycinamide formyltransferase (EC 2.1.2.2), encoded by BDJHCADA_06153. Rhea 15053, 15054; KEGG R04325; MetaNetX MNXR99623.
- 10-Formyltetrahydrofolate + 5-Amino-1-(5-Phospho-D-ribosyl)imidazole-4-carboxamide <=> 5-Formamido-1-(5-phospho-D-ribosyl)imidazole-4-carboxamide + 5,6,7,8-Tetrahydrofolate in the cytosol. Phosphoribosylaminoimidazolecarboxamide formyltransferase (EC 2.1.2.3), encoded by BDJHCADA_06154. Rhea 22192, 22193; KEGG R04560; MetaNetX MNXR95639.
- H2O + IMP <=> 5-Formamido-1-(5-phospho-D-ribosyl)imidazole-4-carboxamide in the cytosol. IMP cyclohydrolase (EC 2.1.2.3, 3.5.4.10), encoded by BDJHCADA_06154. Rhea 18445, 18446; KEGG R01127; MetaNetX MNXR100783.
- ATP + Formate + N1-(5-Phospho-D-ribosyl)glycinamide => ADP + N2-Formyl-N1-(5-phospho-D-ribosyl)glycinamide + H+ + Phosphate in the cytosol. GAR transformylase-T (EC 2.1.2.-), encoded by BDJHCADA_01868. Rhea 24829, 24830; KEGG R06974; MetaNetX MNXR100042.
- (S)-Dihydroorotate + Menaquinone 8 => Menaquinol 8 + Orotate in the cytosol. Dihydroorotic acid (menaquinone-8), encoded by BDJHCADA_04675. Rhea 29199, 29200; MetaNetX MNXR97421.
- (S)-Dihydroorotate + O2 => Hydrogen peroxide + Orotate in the cytosol. Dihydoorotic acid dehydrogenase  irreversible (EC 1.3.99.11), encoded by BDJHCADA_04675 or BDJHCADA_05826. Rhea 15441, 15442; MetaNetX MNXR97426.
- H+ + Orotidine 5'-phosphate => CO2 + UMP in the cytosol. Orotidine-5'-phosphate decarboxylase (EC 4.1.1.23), encoded by BDJHCADA_04219. Rhea 11596, 11597; KEGG R00965; MetaNetX MNXR102190.
- ATP + 2-(Formamido)-N1-(5-phospho-D-ribosyl)acetamidine => ADP + 5-amino-1-(5-phospho-D-ribosyl)imidazole + H+ + Phosphate in the cytosol. Phosphoribosylaminoimidazole synthase (EC 6.3.3.1), encoded by BDJHCADA_06152. Rhea 23032, 23033; MetaNetX MNXR138720.
- 5-amino-1-(5-phospho-D-ribosyl)imidazole-4-carboxylate + L-Aspartate + ATP => (S)-2-[5-Amino-1-(5-phospho-D-ribosyl)imidazole-4-carboxamido]succinate + ADP + H+ + Phosphate in the cytosol. Phosphoribosylaminoimidazolesuccinocarboxamide synthase (EC 6.3.2.6), encoded by BDJHCADA_06146. Rhea 22628, 22629; KEGG R04591; MetaNetX MNXR108987.
- (S)-2-[5-Amino-1-(5-phospho-D-ribosyl)imidazole-4-carboxamido]succinate <=> 5-Amino-1-(5-Phospho-D-ribosyl)imidazole-4-carboxamide + Fumarate in the cytosol. Adenylosuccinate lyase (EC 4.3.2.2), encoded by BDJHCADA_06145. Rhea 23920, 23921; KEGG R04559; MetaNetX MNXR108966.
- N6-(1,2-Dicarboxyethyl)-AMP <=> AMP + Fumarate in the cytosol. Adenylsuccinate lyase (EC 4.3.2.2), encoded by BDJHCADA_06145. Rhea 16853, 16854; KEGG R01083; MetaNetX MNXR95493.
- (S)-Dihydroorotate + Fumarate => Orotate + Succinate in the cytosol. Fumarate dependent DHORD (EC 1.3.98.1), encoded by BDJHCADA_04675. Rhea 30059, 30060; KEGG R01867; MetaNetX MNXR97425.
- Alpha-D-Ribose 5-phosphate + Uracil <=> H2O + Pseudouridine 5 phosphate in the cytosol. YUMP synthetase, encoded by (BDJHCADA_01470 and BDJHCADA_05695) or (BDJHCADA_01985 and BDJHCADA_04227 and BDJHCADA_06047). MetaNetX MNXR103310.
- L-Aspartate + GTP + IMP => N6-(1,2-Dicarboxyethyl)-AMP + GDP + 2 H+ + Phosphate in the cytosol. Adenylosuccinate synthase (EC 6.3.4.4), encoded by BDJHCADA_00831 or BDJHCADA_02547. Rhea 15753, 15754; KEGG R01135; MetaNetX MNXR95495.
- DATP + GMP <=> DADP + GDP in the cytosol. Guanylate kinase  GMPdATP (EC 2.7.4.8), encoded by BDJHCADA_02409. MetaNetX MNXR100145.
- GMP + 2 H+ + NADPH => IMP + NADP+ + Ammonium in the cytosol. GMP reductase (EC 1.7.1.7), encoded by BDJHCADA_00925. Rhea 17185, 17186; KEGG R01134; MetaNetX MNXR100382.
- H2O + IMP + NAD+ => H+ + NADH + Xanthosine 5'-phosphate in the cytosol. IMP dehydrogenase (EC 1.1.1.205), encoded by BDJHCADA_02391 or BDJHCADA_06059. Rhea 11708, 11709; KEGG R01130; MetaNetX MNXR100830.
- ATP + L-Glutamine + H2O + Xanthosine 5'-phosphate => AMP + L-Glutamate + GMP + 2 H+ + Diphosphate in the cytosol. GMP synthase (EC 6.3.5.2), encoded by BDJHCADA_05086. Rhea 11680, 11681; KEGG R01231; MetaNetX MNXR100384.

Genes: BDJHCADA_06145, BDJHCADA_00831, BDJHCADA_02547, BDJHCADA_06154, BDJHCADA_04223, BDJHCADA_06026, BDJHCADA_00613, BDJHCADA_04675, BDJHCADA_00612, BDJHCADA_05826, BDJHCADA_00289, BDJHCADA_00355, BDJHCADA_04222, BDJHCADA_06153, BDJHCADA_01868, BDJHCADA_02409, BDJHCADA_06150, BDJHCADA_00925, BDJHCADA_05086, BDJHCADA_02391, BDJHCADA_06059, BDJHCADA_04219, BDJHCADA_04218, BDJHCADA_06155, BDJHCADA_06152, BDJHCADA_06146, BDJHCADA_01470, BDJHCADA_05695, BDJHCADA_01985, BDJHCADA_04227, BDJHCADA_06047